One subsystem of AGORA2 Escherichia coli STEC EH250, a genome-scale metabolic model of Escherichia coli STEC EH250, version 2.01: 10 reactions and 14 genes.

1. glutamate racemase, EC 5.1.1.3
   D-Glutamate <-> L-glutamate  (cytosol)
   Genes: 754087.3.4654.peg

2. 4-aminobutyrate transaminase, EC 2.6.1.19
   4-Aminobutanoate + 2-Oxoglutarate <-> L-glutamate + Succinic semialdehyde  (cytosol)
   Genes: ECSTECEH250_RS15775 or ECSTECEH250_RS09295

3. L-Alanine Transaminase, EC 2.6.1.2
   2-Oxoglutarate + L-alanine <-> L-glutamate + Pyruvate  (cytosol)
   Genes: 754087.3.2806.peg

4. Glutamine Synthetase, EC 6.3.1.2
   ATP + L-glutamate + Ammonium -> ADP + L-glutamine + proton + hydrogenphosphate  (cytosol)
   Genes: 754087.3.4549_18.peg

5. glutaminase, EC 1.4.1.13, 1.4.7.1, 3.5.1.2, 3.5.1.38, 4.3.3.6, 6.3.4.2, 6.3.5.2, 6.3.5.4, 6.3.5.5
   L-glutamine + Water -> L-glutamate + Ammonium  (cytosol)
   Genes: 754087.3.1926.peg or 754087.3.581.peg

6. Glutamate Decarboxylase, EC 4.1.1.15
   L-glutamate + proton -> 4-Aminobutanoate + Carbon dioxide  (cytosol)
   Genes: ECSTECEH250_RS15025

7. L-Glutamate:NADP+ oxidoreductase (transaminating), EC 1.4.1.13
   2 L-glutamate + Nicotinamide adenine dinucleotide phosphate <-> 2-Oxoglutarate + L-glutamine + proton + Nicotinamide adenine dinucleotide phosphate - reduced  (cytosol)
   Genes: (ECSTECEH250_RS06125 or ECSTECEH250_RS09415) and ECSTECEH250_RS06130

8. glutamate synthase (NADH2), EC 1.4.1.13
   2-Oxoglutarate + L-glutamine + proton + Nicotinamide adenine dinucleotide - reduced -> 2 L-glutamate + Nicotinamide adenine dinucleotide  (cytosol)
   Genes: 754087.3.3848_1.peg or 754087.3.3849_2.peg

9. 1-pyrroline-5-carboxylate dehydrogenase, EC 1.5.1.12
   1-Pyrroline-5-carboxylate + 2 Water + Nicotinamide adenine dinucleotide -> L-glutamate + proton + Nicotinamide adenine dinucleotide - reduced  (cytosol)
   Genes: ECSTECEH250_RS17595

10. 1-pyrroline-5-carboxylate dehydrogenase, EC 1.5.1.12
   L-Glutamate 5-semialdehyde + Water + Nicotinamide adenine dinucleotide -> L-glutamate + 2 proton + Nicotinamide adenine dinucleotide - reduced  (cytosol)
   Genes: ECSTECEH250_RS17595

Subsystem: Glutamate metabolism